One subsystem of m9-EX_fer_e:2.91Context_Model (extrevaro/e-merlin), a genome-scale metabolic model of Pseudomonas putida KT2440: 21 reactions and 19 genes.
The model file names no subsystems; reactions are grouped by the subsystem or pathway that their identifiers have in BiGG, VMH, KEGG or MetaCyc, so a group may be only a fragment of its pathway.

- (R)-2,3-Dihydroxy-3-methylbutanoate => 3-Methyl-2-oxobutanoate + H2O in the cytosol. Dihydroxy-acid dehydratase (2,3-dihydroxy-3-methylbutanoate) (EC 4.2.1.9), encoded by PP_5128.
- 3-Methyl-2-oxobutanoate + Acetyl-CoA + H2O => 3-Carboxy-3-hydroxy-4-methylpentanoate + CoA + H+ in the cytosol. 2-isopropylmalate synthase (EC 2.3.3.13), encoded by PP_1025.
- 2-Isopropylmaleate + H2O <=> 3-Carboxy-3-hydroxy-4-methylpentanoate in the cytosol. 2-isopropylmalate hydratase (EC 4.2.1.33), encoded by PP_1985 and PP_1986.
- H2O + NAD+ + L-Valine <=> 3-Methyl-2-oxobutanoate + H+ + NADH + Ammonium in the cytosol. Valine dehydrogenase (EC 1.4.1.23, 1.4.1.9), encoded by PP_4617.
- 2-Oxoglutarate + L-Valine <=> 3-Methyl-2-oxobutanoate + L-Glutamate in the cytosol. Valine transaminase (EC 2.6.1.42, 2.6.1.6), encoded by PP_3511.
- 2-Oxoglutarate + L-Isoleucine <=> (S)-3-Methyl-2-oxopentanoate + L-Glutamate in the cytosol. Isoleucine transaminase (EC 2.6.1.42), encoded by PP_3511.
- H2O + L-Isoleucine + NAD+ <=> (S)-3-Methyl-2-oxopentanoate + H+ + NADH + Ammonium in the cytosol. Valine dehydrogenase, encoded by PP_4617.
- 2-Oxoglutarate + L-Leucine <=> 4-Methyl-2-oxopentanoate + L-Glutamate in the cytosol. Leucine transaminase (EC 2.6.1.42, 2.6.1.6, 2.6.1.67), encoded by PP_3511.
- H2O + L-Leucine + NAD+ <=> 4-Methyl-2-oxopentanoate + H+ + NADH + Ammonium in the cytosol. L leucine dehydrogenase (EC 1.4.1.9), encoded by PP_4617.
- 3-Hydroxy-2-methylpropanoate + NAD+ => H+ + (S)-Methylmalonate semialdehyde + NADH in the cytosol. 3-hydroxyisobutyrate dehydrogenase (EC 1.1.1.35), encoded by PP_4666.
- L-Alanine + (S)-Methylmalonate semialdehyde <=> L-3-Amino-isobutanoate + Pyruvate in the cytosol. L 3 aminoisobutyrate transaminase, encoded by PP_0596.
- 2-Oxobutanoate + H+ + Pyruvate => (S)-2-Aceto-2-hydroxybutanoate + CO2 in the cytosol. 2-aceto-2-hydroxybutanoate synthase (EC 2.2.1.6), encoded by PP_4679 and PP_4680.
- (S)-2-Aceto-2-hydroxybutanoate + H+ + NADPH <=> (R)-2,3-Dihydroxy-3-methylpentanoate + NADP+ in the cytosol. Ketol-acid reductoisomerase (2-Acetolactate) (EC 1.1.1.86), encoded by PP_4678.
- (R)-2,3-Dihydroxy-3-methylpentanoate => (S)-3-Methyl-2-oxopentanoate + H2O in the cytosol. Dihydroxy-acid dehydratase (2,3-dihydroxy-3-methylpentanoate) (EC 4.2.1.9), encoded by PP_5128.
- H+ + 2 Pyruvate => (S)-2-Acetolactate + CO2 in the cytosol. Acetolactate synthase (EC 2.2.1.6), encoded by PP_1157 or PP_3365 or (PP_4679 and PP_4680).
- (R)-2,3-Dihydroxy-3-methylbutanoate + NADP+ <=> (S)-2-Acetolactate + H+ + NADPH in the cytosol. Ketol-acid reductoisomerase (2,3-dihydroxy-3-methylbutanoate) (EC 1.1.1.383, 1.1.1.86), encoded by PP_4678.
- 3-Carboxy-2-hydroxy-4-methylpentanoate + NAD+ => 3-Carboxy-4-methyl-2-oxopentanoate + H+ + NADH in the cytosol. 3-isopropylmalate dehydrogenase (EC 1.1.1.85), encoded by PP_1988.
- 3-Carboxy-4-methyl-2-oxopentanoate + H+ => 4-Methyl-2-oxopentanoate + CO2 in the cytosol. 2-Oxo-4-methyl-3-carboxypentanoate decarboxylation (EC 1.1.1.85), encoded by PP_s0001.
- 3-Carboxy-2-hydroxy-4-methylpentanoate <=> 2-Isopropylmaleate + H2O in the cytosol. 3-isopropylmalate dehydratase (EC 4.2.1.33), encoded by PP_1985 and PP_1986.
- 3-Methylbutanoic acid + ATP C10H12N5O13P3 + CoA => AMP C10H12N5O7P + Isovaleryl-CoA + Diphosphate in the cytosol. Isovaleryl CoA synthetase, encoded by PP_4063.
- L-Threonine => 2-Oxobutanoate + Ammonium in the cytosol. L-threonine deaminase (EC 4.3.1.19), encoded by PP_3446 or PP_4430 or PP_5149.

Genes: PP_0596, PP_5128, PP_4666, PP_4617, PP_3511, PP_1988, PP_1985, PP_1986, PP_1025, PP_4063, PP_4678, PP_s0001, PP_3446, PP_4430, PP_5149, PP_4679, PP_4680, PP_1157, PP_3365

Subsystem: Valine, leucine, and isoleucine metabolism